# Metabolic pathways - Spirochaeta africana (part 2 of 5)
KEGG pathway sfc01100
Organism: Spirochaeta africana (Prokaryotes > Bacteria > Spirochaetota > Spirochaeta)
Genes are placed on KEGG's reference pathway by orthology. The organism may not use every step.

NAD biosynthesis, aspartate => quinolinate => NAD (module M00115, complete in this genome):
1) L-Aspartate <=> Iminoaspartate. L-Aspartate + Oxygen <=> Iminoaspartate + Hydrogen peroxide (R00481, EC 1.4.3.16). Catalysed by L-aspartate oxidase: Spiaf_2831.
2) Iminoaspartate <=> Quinolinate. Quinolinate + 2 H2O + Orthophosphate <=> Iminoaspartate + Glycerone phosphate (R04292, EC 2.5.1.72). Catalysed by quinolinate synthase: Spiaf_2832.
3) Quinolinate <=> Nicotinate D-ribonucleotide. Nicotinate D-ribonucleotide + Diphosphate + CO2 <=> Quinolinate + 5-Phospho-alpha-D-ribose 1-diphosphate (R03348, EC 2.4.2.19). Catalysed by nicotinate-nucleotide pyrophosphorylase (carboxylating): Spiaf_2833.
4) Nicotinate D-ribonucleotide <=> Deamino-NAD+. ATP + Nicotinate D-ribonucleotide <=> Diphosphate + Deamino-NAD+ (R03005, EC 2.7.7.1, 2.7.7.18). Catalysed by nicotinate-nucleotide adenylyltransferase: Spiaf_1881; HTH-type transcriptional regulator, transcriptional repressor of NAD biosynthesis genes: Spiaf_2819.
5) Deamino-NAD+ <=> NAD+. ATP + Deamino-NAD+ + L-Glutamine + H2O <=> AMP + Diphosphate + NAD+ + L-Glutamate (R00257, EC 6.3.5.1). Catalysed by NAD+ synthase (glutamine-hydrolysing): Spiaf_2805.

Coenzyme A biosynthesis, pantothenate => CoA (module M00120, complete in this genome):
1) Pantothenate <=> D-4'-Phosphopantothenate. ATP + Pantothenate <=> ADP + D-4'-Phosphopantothenate (R03018, EC 2.7.1.33). Catalysed by type III pantothenate kinase: Spiaf_2828.
2) D-4'-Phosphopantothenate <=> (R)-4'-Phosphopantothenoyl-L-cysteine. CTP + D-4'-Phosphopantothenate + L-Cysteine <=> CMP + Diphosphate + (R)-4'-Phosphopantothenoyl-L-cysteine (R04231, EC 6.3.2.5). Catalysed by phosphopantothenoylcysteine decarboxylase / phosphopantothenate---cysteine ligase: Spiaf_0758.
3) (R)-4'-Phosphopantothenoyl-L-cysteine <=> Pantetheine 4'-phosphate. (R)-4'-Phosphopantothenoyl-L-cysteine <=> Pantetheine 4'-phosphate + CO2 (R03269, EC 4.1.1.36). Catalysed by phosphopantothenoylcysteine decarboxylase / phosphopantothenate---cysteine ligase: Spiaf_0758.
4) Pantetheine 4'-phosphate <=> Dephospho-CoA. ATP + Pantetheine 4'-phosphate <=> Diphosphate + Dephospho-CoA (R03035, EC 2.7.7.3). Catalysed by pantetheine-phosphate adenylyltransferase: Spiaf_1696.
5) Dephospho-CoA <=> CoA. ATP + Dephospho-CoA <=> ADP + CoA (R00130, EC 2.7.1.24). Catalysed by dephospho-CoA kinase: Spiaf_2715.

Glycogen biosynthesis, glucose-1P => glycogen/starch (module M00854, complete in this genome):
1) D-Glucose 1-phosphate <=> UDP-glucose. UTP + D-Glucose 1-phosphate <=> Diphosphate + UDP-glucose (R00289, EC 2.7.7.9). Catalysed by UTP--glucose-1-phosphate uridylyltransferase: Spiaf_0260.
2) UDP-glucose <=> Amylose. UDP-glucose + Amylose <=> UDP + Amylose (R00292, EC 2.4.1.11). Catalysed by glycogen synthase: Spiaf_0522; glycogen synthase: Spiaf_0039.
3) From the substrate of step 1: D-Glucose 1-phosphate <=> ADP-glucose. Reaction R00948 (Spiaf_0787), as in step 1 of module M00565.
4) ADP-glucose <=> Amylose. Reaction R02421 (Spiaf_0790), as in step 2 of module M00565.
5) Amylose <=> Starch. Reaction R02110 (Spiaf_2125), as in step 3 of module M00565.

Adenine ribonucleotide biosynthesis, IMP => ADP,ATP (module M00049, complete in this genome):
1) IMP <=> N6-(1,2-Dicarboxyethyl)-AMP. GTP + IMP + L-Aspartate <=> GDP + Orthophosphate + N6-(1,2-Dicarboxyethyl)-AMP (R01135, EC 6.3.4.4). Catalysed by adenylosuccinate synthase: Spiaf_1609.
2) N6-(1,2-Dicarboxyethyl)-AMP <=> AMP. N6-(1,2-Dicarboxyethyl)-AMP <=> Fumarate + AMP (R01083, EC 4.3.2.2). Catalysed by adenylosuccinate lyase: Spiaf_1611.
3) AMP <=> ADP. ATP + AMP <=> 2 ADP (R00127, EC 2.7.4.3). Catalysed by adenylate kinase: Spiaf_2149.
4) ADP <=> ATP. ATP + NDP <=> ADP + Nucleoside triphosphate (R00331, EC 2.7.4.6). Catalysed by nucleoside-diphosphate kinase: Spiaf_0335.

C1-unit interconversion, eukaryotes (module M00141, complete in this genome):
1) Tetrahydrofolate <=> 5,10-Methylenetetrahydrofolate. 5,10-Methylenetetrahydrofolate + Glycine + H2O <=> Tetrahydrofolate + L-Serine (R00945, EC 2.1.2.1). Catalysed by glycine hydroxymethyltransferase: Spiaf_2484.
2) 5,10-Methylenetetrahydrofolate <=> 5,10-Methenyltetrahydrofolate. 5,10-Methylenetetrahydrofolate + NADP+ <=> 5,10-Methenyltetrahydrofolate + NADPH (R01220, EC 1.5.1.5). Catalysed by methylenetetrahydrofolate dehydrogenase (NADP+) / methenyltetrahydrofolate cyclohydrolase / formyltetrahydrofolate synthetase: Spiaf_0366; methylenetetrahydrofolate dehydrogenase (NADP+) / methenyltetrahydrofolate cyclohydrolase: Spiaf_1619.
3) 5,10-Methenyltetrahydrofolate <=> 10-Formyltetrahydrofolate. 5,10-Methenyltetrahydrofolate + H2O <=> 10-Formyltetrahydrofolate + H+ (R01655, EC 3.5.4.9). Catalysed by methylenetetrahydrofolate dehydrogenase (NADP+) / methenyltetrahydrofolate cyclohydrolase / formyltetrahydrofolate synthetase: Spiaf_0366; methylenetetrahydrofolate dehydrogenase (NADP+) / methenyltetrahydrofolate cyclohydrolase: Spiaf_1619.
4) 10-Formyltetrahydrofolate <=> Tetrahydrofolate. Tetrahydrofolate + Formate + ATP <=> ADP + Orthophosphate + 10-Formyltetrahydrofolate (R00943, EC 6.3.4.3). Catalysed by methylenetetrahydrofolate dehydrogenase (NADP+) / methenyltetrahydrofolate cyclohydrolase / formyltetrahydrofolate synthetase: Spiaf_0366.

Leucine biosynthesis, 2-oxoisovalerate => 2-oxoisocaproate (module M00432, complete in this genome):
1) 3-Methyl-2-oxobutanoic acid + Acetyl-CoA <=> alpha-Isopropylmalate. alpha-Isopropylmalate + CoA <=> Acetyl-CoA + 3-Methyl-2-oxobutanoic acid + H2O (R01213, EC 2.3.3.13). Catalysed by 2-isopropylmalate synthase: Spiaf_1894, Spiaf_2397.
2) alpha-Isopropylmalate => (2R,3S)-3-Isopropylmalate. alpha-Isopropylmalate <=> 2-Isopropylmaleate + H2O (R03968, EC 4.2.1.33). Catalysed by 3-isopropylmalate/(R)-2-methylmalate dehydratase large subunit: Spiaf_2344; 3-isopropylmalate/(R)-2-methylmalate dehydratase small subunit: Spiaf_2345. Then: (2R,3S)-3-Isopropylmalate <=> 2-Isopropylmaleate + H2O (R04001, EC 4.2.1.33). Catalysed by 3-isopropylmalate/(R)-2-methylmalate dehydratase large subunit: Spiaf_2344; 3-isopropylmalate/(R)-2-methylmalate dehydratase small subunit: Spiaf_2345.
3) (2R,3S)-3-Isopropylmalate <=> 4-Methyl-2-oxopentanoate. (2R,3S)-3-Isopropylmalate + NAD+ <=> (2S)-2-Isopropyl-3-oxosuccinate + NADH + H+ (R04426, EC 1.1.1.85). Catalysed by 3-isopropylmalate dehydrogenase: Spiaf_2757. Then: 4-Methyl-2-oxopentanoate + CO2 <=> (2S)-2-Isopropyl-3-oxosuccinate (R01652). Non-enzymatic.

Fatty acid biosynthesis, initiation (module M00082, complete in this genome):
1) Acetyl-CoA <=> Malonyl-CoA. ATP + Acetyl-CoA + HCO3- <=> ADP + Orthophosphate + Malonyl-CoA (R00742, EC 6.4.1.2). Catalysed by acetyl-CoA carboxylase, biotin carboxylase subunit: Spiaf_2213; acetyl-CoA carboxylase carboxyl transferase subunit alpha: Spiaf_2211; acetyl-CoA carboxylase carboxyl transferase subunit beta: Spiaf_2212; acetyl-CoA carboxylase biotin carboxyl carrier protein: Spiaf_2214.
2) Malonyl-CoA <=> Malonyl-[acyl-carrier protein]. Malonyl-CoA + Acyl-carrier protein <=> CoA + Malonyl-[acyl-carrier protein] (R01626, EC 2.3.1.39). Catalysed by [acyl-carrier-protein] S-malonyltransferase: Spiaf_0247.
3) From the substrate of step 1: Acetyl-CoA <=> Acetyl-[acyl-carrier protein]. Reaction R01624. No gene is listed for this step.
4) Acetyl-[acyl-carrier protein] + Malonyl-[acyl-carrier protein] <=> Acetoacetyl-[acp]. Reaction R04355 (Spiaf_2286, Spiaf_0249), as in step 1 of module M00083.
- Alternative to steps 3-4: Acetyl-CoA + Malonyl-[acyl-carrier protein] <=> Acetoacetyl-[acp]. Acetyl-CoA + Malonyl-[acyl-carrier protein] <=> Acetoacetyl-[acp] + CoA + CO2 (R10707, EC 2.3.1.180). Catalysed by 3-oxoacyl-[acyl-carrier-protein] synthase III: Spiaf_0246, Spiaf_2283.

Pyruvate oxidation, pyruvate => acetyl-CoA (module M00307, complete in this genome):
1) Pyruvate + Thiamin diphosphate => 2-(alpha-Hydroxyethyl)thiamine diphosphate. Pyruvate + Thiamin diphosphate <=> 2-(alpha-Hydroxyethyl)thiamine diphosphate + CO2 (R00014, EC 1.2.4.1, 2.2.1.6). Catalysed by pyruvate dehydrogenase E1 component subunit alpha: Spiaf_1803; pyruvate dehydrogenase E1 component subunit beta: Spiaf_1802; acetolactate synthase I/II/III large subunit: Spiaf_1663; acetolactate synthase I/III small subunit: Spiaf_1664.
2) 2-(alpha-Hydroxyethyl)thiamine diphosphate + Enzyme N6-(lipoyl)lysine <=> [Dihydrolipoyllysine-residue acetyltransferase] S-acetyldihydrolipoyllysine + Thiamin diphosphate (R03270, EC 1.2.4.1). Catalysed by pyruvate dehydrogenase E1 component subunit alpha: Spiaf_1803; pyruvate dehydrogenase E1 component subunit beta: Spiaf_1802.
3) [Dihydrolipoyllysine-residue acetyltransferase] S-acetyldihydrolipoyllysine => Acetyl-CoA + Enzyme N6-(dihydrolipoyl)lysine. Acetyl-CoA + Enzyme N6-(dihydrolipoyl)lysine <=> CoA + [Dihydrolipoyllysine-residue acetyltransferase] S-acetyldihydrolipoyllysine (R02569, EC 2.3.1.12). Catalysed by pyruvate dehydrogenase E2 component (dihydrolipoyllysine-residue acetyltransferase): Spiaf_1801.
- Alternative to steps 1-3: Pyruvate <=> Acetyl-CoA. Pyruvate + CoA + NAD+ <=> Acetyl-CoA + CO2 + NADH + H+ (R00209, EC 1.2.1.104). Catalysed by pyruvate dehydrogenase E1 component subunit alpha: Spiaf_1803; pyruvate dehydrogenase E1 component subunit beta: Spiaf_1802; dihydrolipoyl dehydrogenase: Spiaf_0773, Spiaf_1800; pyruvate dehydrogenase E2 component (dihydrolipoyllysine-residue acetyltransferase): Spiaf_1801. Alternatively: 2 Reduced ferredoxin + Acetyl-CoA + CO2 + 2 H+ <=> 2 Oxidized ferredoxin + Pyruvate + CoA (R01196, EC 1.2.7.1). Catalysed by pyruvate-ferredoxin/flavodoxin oxidoreductase: Spiaf_0538. Alternatively: Pyruvate + CoA + Oxidized flavodoxin <=> Acetyl-CoA + CO2 + Reduced flavodoxin (R10866, EC 1.2.8.1). Catalysed by pyruvate-ferredoxin/flavodoxin oxidoreductase: Spiaf_0538.
4) Enzyme N6-(dihydrolipoyl)lysine <=> Enzyme N6-(lipoyl)lysine. Enzyme N6-(dihydrolipoyl)lysine + NAD+ <=> Enzyme N6-(lipoyl)lysine + NADH + H+ (R07618, EC 1.8.1.4). Catalysed by dihydrolipoyl dehydrogenase: Spiaf_0773, Spiaf_1800.

Zeaxanthin biosynthesis, lycopene => beta-carotene => zeaxanthin (module M01045, complete in this genome):
1) Lycopene <=> gamma-Carotene (R05341, EC 5.5.1.19). Catalysed by lycopene beta-cyclase: Spiaf_1285.
2) gamma-Carotene <=> beta-Carotene (R03824, EC 5.5.1.19). Catalysed by lycopene beta-cyclase: Spiaf_1285.
3) beta-Carotene => beta-Cryptoxanthin. beta-Carotene + 2 Reduced ferredoxin + H+ + Oxygen <=> beta-Cryptoxanthin + 2 Oxidized ferredoxin + H2O (R07558, EC 1.14.15.24). Catalysed by beta-carotene 3-hydroxylase: Spiaf_2627.
4) beta-Cryptoxanthin => Zeaxanthin. beta-Cryptoxanthin + 2 Reduced ferredoxin + H+ + Oxygen <=> Zeaxanthin + 2 Oxidized ferredoxin + H2O (R07559, EC 1.14.15.24). Catalysed by beta-carotene 3-hydroxylase: Spiaf_2627.

Serine biosynthesis, glycerate-3P => serine (module M00020, complete in this genome):
1) 3-Phospho-D-glycerate <=> 3-Phosphonooxypyruvate. 3-Phospho-D-glycerate + NAD+ <=> 3-Phosphonooxypyruvate + NADH + H+ (R01513, EC 1.1.1.95). Catalysed by D-3-phosphoglycerate dehydrogenase / 2-oxoglutarate reductase: Spiaf_2706.
2) 3-Phosphonooxypyruvate <=> O-Phospho-L-serine. O-Phospho-L-serine + 2-Oxoglutarate <=> 3-Phosphonooxypyruvate + L-Glutamate (R04173, EC 2.6.1.52). Catalysed by phosphoserine aminotransferase: Spiaf_2701.
3) O-Phospho-L-serine <=> L-Serine. O-Phospho-L-serine + H2O <=> L-Serine + Orthophosphate (R00582, EC 3.1.3.3). Catalysed by phosphoserine phosphatase: Spiaf_1783; phosphoserine / homoserine phosphotransferase: Spiaf_2654; phosphoserine phosphatase: Spiaf_2755.

C10-C20 isoprenoid biosynthesis, bacteria (module M00364, complete in this genome):
1) Dimethylallyl diphosphate + Isopentenyl diphosphate <=> Geranyl diphosphate. Dimethylallyl diphosphate + Isopentenyl diphosphate <=> Diphosphate + Geranyl diphosphate (R01658, EC 2.5.1.1). Catalysed by geranylgeranyl diphosphate synthase, type I: Spiaf_1660.
2) Geranyl diphosphate + Isopentenyl diphosphate <=> trans,trans-Farnesyl diphosphate. Geranyl diphosphate + Isopentenyl diphosphate <=> Diphosphate + trans,trans-Farnesyl diphosphate (R02003, EC 2.5.1.10). Catalysed by geranylgeranyl diphosphate synthase, type I: Spiaf_1660.
3) trans,trans-Farnesyl diphosphate + Isopentenyl diphosphate <=> Geranylgeranyl diphosphate. trans,trans-Farnesyl diphosphate + Isopentenyl diphosphate <=> Diphosphate + Geranylgeranyl diphosphate (R02061, EC 2.5.1.29). Catalysed by geranylgeranyl diphosphate synthase, type I: Spiaf_1660.

Proline biosynthesis, glutamate => proline (module M00015, complete in this genome):
1) L-Glutamate <=> L-Glutamyl 5-phosphate. ATP + L-Glutamate <=> ADP + L-Glutamyl 5-phosphate (R00239, EC 2.7.2.11). Catalysed by glutamate 5-kinase: Spiaf_2050.
2) L-Glutamyl 5-phosphate <=> L-Glutamate 5-semialdehyde. L-Glutamate 5-semialdehyde + Orthophosphate + NADP+ <=> L-Glutamyl 5-phosphate + NADPH + H+ (R03313, EC 1.2.1.41). Catalysed by glutamate-5-semialdehyde dehydrogenase: Spiaf_2049.
3) L-Glutamate 5-semialdehyde <=> (S)-1-Pyrroline-5-carboxylate. L-Glutamate 5-semialdehyde <=> (S)-1-Pyrroline-5-carboxylate + H2O (R03314). Non-enzymatic.
4) (S)-1-Pyrroline-5-carboxylate <=> L-Proline. L-Proline + NADP+ <=> (S)-1-Pyrroline-5-carboxylate + NADPH + H+ (R01251, EC 1.5.1.2). Catalysed by pyrroline-5-carboxylate reductase: Spiaf_1828.

Arginine biosynthesis, ornithine => arginine (module M00844, complete in this genome):
1) Carbamoyl phosphate + L-Ornithine <=> L-Citrulline. Carbamoyl phosphate + L-Ornithine <=> Orthophosphate + L-Citrulline (R01398, EC 2.1.3.3). Catalysed by ornithine carbamoyltransferase: Spiaf_1137.
2) L-Citrulline + L-Aspartate <=> N-(L-Arginino)succinate. ATP + L-Citrulline + L-Aspartate <=> AMP + Diphosphate + N-(L-Arginino)succinate (R01954, EC 6.3.4.5). Catalysed by argininosuccinate synthase: Spiaf_0191.
3) N-(L-Arginino)succinate <=> L-Arginine + Fumarate. N-(L-Arginino)succinate <=> Fumarate + L-Arginine (R01086, EC 4.3.2.1). Catalysed by argininosuccinate lyase: Spiaf_2010.

Cysteine biosynthesis, serine => cysteine (module M00021, complete in this genome):
1) L-Serine <=> O-Acetyl-L-serine. L-Serine + Acetyl-CoA <=> O-Acetyl-L-serine + CoA (R00586, EC 2.3.1.30). Catalysed by serine O-acetyltransferase: Spiaf_0212.
2) O-Acetyl-L-serine + Hydrogen sulfide <=> L-Cysteine. O-Acetyl-L-serine + Hydrogen sulfide <=> L-Cysteine + Acetate (R00897, EC 2.5.1.47). Catalysed by cysteine synthase: Spiaf_2045.

Phosphate acetyltransferase-acetate kinase pathway, acetyl-CoA => acetate (module M00579, complete in this genome):
1) Acetyl-CoA <=> Acetyl phosphate. Acetyl-CoA + Orthophosphate <=> CoA + Acetyl phosphate (R00230, EC 2.3.1.8). Catalysed by phosphate acetyltransferase: Spiaf_2203.
2) Acetyl phosphate <=> Acetate. ATP + Acetate <=> ADP + Acetyl phosphate (R00315, EC 2.7.2.1). Catalysed by acetate kinase: Spiaf_1162, Spiaf_2497.

CAM (Crassulacean acid metabolism), light (module M00169, complete in this genome):
1) (S)-Malate <=> Pyruvate + CO2. (S)-Malate + NADP+ <=> Pyruvate + CO2 + NADPH + H+ (R00216, EC 1.1.1.40). Catalysed by malate dehydrogenase (oxaloacetate-decarboxylating)(NADP+): Spiaf_0825.
2) Pyruvate <=> Phosphoenolpyruvate. ATP + Pyruvate + Orthophosphate <=> AMP + Phosphoenolpyruvate + Diphosphate (R00206, EC 2.7.9.1). Catalysed by pyruvate, orthophosphate dikinase: Spiaf_0166.

Glycogen degradation, glycogen => glucose-6P (module M00855, complete in this genome):
1) Starch <=> D-Glucose 1-phosphate. Starch + Orthophosphate <=> Amylose + D-Glucose 1-phosphate (R02111, EC 2.4.1.1). Catalysed by glycogen phosphorylase: Spiaf_0693; 4-alpha-glucanotransferase: Spiaf_0101, Spiaf_0688; pullulanase: Spiaf_1174, Spiaf_2348; 4-alpha-glucanotransferase: Spiaf_1053.
2) D-Glucose 1-phosphate <=> D-Glucose 6-phosphate (R08639, EC 5.4.2.2). Catalysed by phosphoglucomutase: Spiaf_0830.

UDP-GlcA/GalA biosynthesis, UDP-Glc => UDP-GlcA => UDP-GalA (module M00999, complete in this genome):
1) UDP-glucose <=> UDP-glucuronate. UDP-glucose + H2O + 2 NAD+ <=> UDP-glucuronate + 2 NADH + 2 H+ (R00286, EC 1.1.1.22). Catalysed by UDPglucose 6-dehydrogenase: Spiaf_0064.
2) UDP-glucuronate <=> UDP-D-galacturonate (R01385, EC 5.1.3.6). Catalysed by UDP-glucuronate 4-epimerase: Spiaf_0061.

Pentose phosphate pathway (Pentose phosphate cycle) (module M00004, partly present):
1) beta-D-Glucose 6-phosphate <=> D-Glucono-1,5-lactone 6-phosphate. Reaction R02736 (Spiaf_0198), as in step 1 of module M00006. Alternatively: Reaction R10907 (Spiaf_0198), as in step 1 of module M00006.
2) D-Glucono-1,5-lactone 6-phosphate <=> 6-Phospho-D-gluconate. Reaction R02035 (Spiaf_0295), as in step 2 of module M00006.
3) 6-Phospho-D-gluconate <=> D-Ribulose 5-phosphate. Reaction R01528 (Spiaf_1268), as in step 3 of module M00006. Alternatively: Reaction R10221 (Spiaf_1268), as in step 3 of module M00006.
4) D-Ribulose 5-phosphate <=> D-Xylulose 5-phosphate (R01529, EC 5.1.3.1). Catalysed by ribulose-phosphate 3-epimerase: Spiaf_1526.
5) From the product of step 3: D-Ribulose 5-phosphate <=> D-Ribose 5-phosphate. D-Ribose 5-phosphate <=> D-Ribulose 5-phosphate (R01056, EC 5.3.1.6). Catalysed by ribose 5-phosphate isomerase A: Spiaf_0457; ribose 5-phosphate isomerase B: Spiaf_0128.
6) D-Ribose 5-phosphate + D-Xylulose 5-phosphate <=> Sedoheptulose 7-phosphate + D-Glyceraldehyde 3-phosphate. Sedoheptulose 7-phosphate + D-Glyceraldehyde 3-phosphate <=> D-Ribose 5-phosphate + D-Xylulose 5-phosphate (R01641, EC 2.2.1.1). Catalysed by transketolase: Spiaf_0126, Spiaf_0127, Spiaf_2756.
7) Sedoheptulose 7-phosphate + D-Glyceraldehyde 3-phosphate <=> D-Erythrose 4-phosphate + D-Fructose 6-phosphate. Reaction R08575. No gene is listed for this step.
8) D-Erythrose 4-phosphate + D-Xylulose 5-phosphate <=> D-Fructose 6-phosphate + D-Glyceraldehyde 3-phosphate. D-Fructose 6-phosphate + D-Glyceraldehyde 3-phosphate <=> D-Erythrose 4-phosphate + D-Xylulose 5-phosphate (R01067, EC 2.2.1.1). Catalysed by transketolase: Spiaf_0126, Spiaf_0127, Spiaf_2756.
9) D-Fructose 6-phosphate <=> alpha-D-Glucose 6-phosphate. Reaction R13199 (Spiaf_0190), as in step 2 of module M00001.
10) alpha-D-Glucose 6-phosphate <=> beta-D-Glucose 6-phosphate (R02739, EC 5.3.1.9). Catalysed by glucose-6-phosphate isomerase: Spiaf_0190.

Citrate cycle (TCA cycle, Krebs cycle) (module M00009, partly present):
1) Acetyl-CoA + Oxaloacetate <=> Citrate. Reaction R00351 (Spiaf_2703), as in step 1 of module M00010.
2) Citrate <=> Isocitrate. Reaction R01325 (Spiaf_1738), as in step 2 of module M00010. Then: Reaction R01900 (Spiaf_1738), as in step 2 of module M00010. Alternatively: Reaction R01324 (Spiaf_1738), as in step 2 of module M00010.
3) Isocitrate <=> 2-Oxoglutarate. Reaction R01899 (Spiaf_1226), as in step 3 of module M00010. Then: Reaction R00268 (Spiaf_1226), as in step 3 of module M00010. Alternatively: Reaction R00267 (Spiaf_1226), as in step 3 of module M00010.
4) 2-Oxoglutarate + Enzyme N6-(lipoyl)lysine => [Dihydrolipoyllysine-residue succinyltransferase] S-succinyldihydrolipoyllysine. Reaction R00621 then R03316 or R01700. No gene is listed for this step.
5) [Dihydrolipoyllysine-residue succinyltransferase] S-succinyldihydrolipoyllysine => Succinyl-CoA + Enzyme N6-(dihydrolipoyl)lysine. Reaction R02570. No gene is listed for this step.
6) Enzyme N6-(dihydrolipoyl)lysine <=> Enzyme N6-(lipoyl)lysine. Reaction R07618 (Spiaf_0773, Spiaf_1800), as in step 4 of module M00307.
7) Succinyl-CoA <=> Succinate. ATP + Succinate + CoA <=> ADP + Orthophosphate + Succinyl-CoA (R00405, EC 6.2.1.5). Catalysed by succinyl-CoA synthetase alpha subunit: Spiaf_0131; succinyl-CoA synthetase beta subunit: Spiaf_0130.
8) Succinate <=> Fumarate. Reaction R02164. No gene is listed for this step.
9) Fumarate <=> (S)-Malate. (S)-Malate <=> Fumarate + H2O (R01082, EC 4.2.1.2). Catalysed by fumarate hydratase, class II: Spiaf_1812.
10) (S)-Malate <=> Oxaloacetate. Reaction R00342 or R00361. No gene is listed for this step.

Reductive citrate cycle (Arnon-Buchanan cycle) (module M00173, partly present):
1) Acetyl-CoA <=> Pyruvate. Reaction R01196 (Spiaf_0538), as in the alternative to steps 1-3 of module M00307. Alternatively: Reaction R10866 (Spiaf_0538), as in the alternative to steps 1-3 of module M00307.
2) Pyruvate <=> Phosphoenolpyruvate. ATP + Pyruvate + H2O <=> AMP + Phosphoenolpyruvate + Orthophosphate (R00199, EC 2.7.9.2). Catalysed by pyruvate, water dikinase: Spiaf_2157. Alternatively: Reaction R00206 (Spiaf_0166), as in step 2 of module M00169.
3) Phosphoenolpyruvate <=> Oxaloacetate. Orthophosphate + Oxaloacetate <=> H2O + Phosphoenolpyruvate + CO2 (R00345, EC 4.1.1.31). Catalysed by phosphoenolpyruvate carboxylase: Spiaf_0824.
4) Oxaloacetate <=> (S)-Malate. Reaction R00342. No gene is listed for this step.
5) (S)-Malate <=> Fumarate. Reaction R01082 (Spiaf_1812), as in step 9 of module M00009.
6) Fumarate <=> Succinate. Reaction R02164 or R00402. No gene is listed for this step.
7) Succinate <=> Succinyl-CoA. Reaction R00405 (Spiaf_0131, Spiaf_0130), as in step 7 of module M00009.
8) Succinyl-CoA <=> 2-Oxoglutarate. Reaction R01197. No gene is listed for this step.
9) 2-Oxoglutarate <=> Isocitrate. Reaction R00267 (Spiaf_1226), as in step 3 of module M00010.
10) Isocitrate <=> cis-Aconitate. Reaction R01900 (Spiaf_1738), as in step 2 of module M00010.
11) cis-Aconitate <=> Citrate. Reaction R01325 (Spiaf_1738), as in step 2 of module M00010.
12) Citrate <=> (3S)-Citryl-CoA. Reaction R01322. No gene is listed for this step.
13) (3S)-Citryl-CoA <=> Oxaloacetate + Acetyl-CoA. Reaction R00354. No gene is listed for this step.

Tetrahydrofolate biosynthesis, GTP => THF (module M00126, partly present):
1) GTP <=> Formamidopyrimidine nucleoside triphosphate. GTP + H2O <=> Formamidopyrimidine nucleoside triphosphate (R00428, EC 3.5.4.16). Catalysed by GTP cyclohydrolase IB: Spiaf_1618.
2) Formamidopyrimidine nucleoside triphosphate <=> 2,5-Diaminopyrimidine nucleoside triphosphate. Formamidopyrimidine nucleoside triphosphate + H2O <=> 2,5-Diaminopyrimidine nucleoside triphosphate + Formate (R05046, EC 3.5.4.16). Catalysed by GTP cyclohydrolase IB: Spiaf_1618.
3) 2,5-Diaminopyrimidine nucleoside triphosphate <=> 2,5-Diamino-6-(5'-triphosphoryl-3',4'-trihydroxy-2'-oxopentyl)-amino-4-oxopyrimidine (R05048, EC 3.5.4.16). Catalysed by GTP cyclohydrolase IB: Spiaf_1618.
4) 2,5-Diamino-6-(5'-triphosphoryl-3',4'-trihydroxy-2'-oxopentyl)-amino-4-oxopyrimidine <=> 7,8-Dihydroneopterin 3'-triphosphate. 7,8-Dihydroneopterin 3'-triphosphate + H2O <=> 2,5-Diamino-6-(5'-triphosphoryl-3',4'-trihydroxy-2'-oxopentyl)-amino-4-oxopyrimidine (R04639, EC 3.5.4.16). Catalysed by GTP cyclohydrolase IB: Spiaf_1618.
5) 7,8-Dihydroneopterin 3'-triphosphate <=> Dihydroneopterin phosphate. Reaction R04638. No gene is listed for this step.
6) Dihydroneopterin phosphate <=> 7,8-Dihydroneopterin. Reaction R04621. No gene is listed for this step.
7) 7,8-Dihydroneopterin <=> 6-(Hydroxymethyl)-7,8-dihydropterin. 7,8-Dihydroneopterin <=> Glycolaldehyde + 6-(Hydroxymethyl)-7,8-dihydropterin (R03504, EC 4.1.2.25). Catalysed by 7,8-dihydroneopterin aldolase/epimerase/oxygenase: Spiaf_1272.
8) 6-(Hydroxymethyl)-7,8-dihydropterin <=> 6-Hydroxymethyl-7,8-dihydropterin diphosphate. ATP + 6-(Hydroxymethyl)-7,8-dihydropterin <=> AMP + 6-Hydroxymethyl-7,8-dihydropterin diphosphate (R03503, EC 2.7.6.3). Catalysed by 2-amino-4-hydroxy-6-hydroxymethyldihydropteridine diphosphokinase: Spiaf_1520.
9) From the product of step 7: 6-(Hydroxymethyl)-7,8-dihydropterin <=> Dihydropteroate. 6-(Hydroxymethyl)-7,8-dihydropterin + 4-Aminobenzoate <=> Dihydropteroate + H2O (R03066, EC 2.5.1.15). Catalysed by dihydropteroate synthase: Spiaf_1072.
10) From the product of step 8: 6-Hydroxymethyl-7,8-dihydropterin diphosphate <=> Dihydropteroate. 6-Hydroxymethyl-7,8-dihydropterin diphosphate + 4-Aminobenzoate <=> Diphosphate + Dihydropteroate (R03067, EC 2.5.1.15). Catalysed by dihydropteroate synthase: Spiaf_1072.
11) Dihydropteroate <=> Dihydrofolate. ATP + Dihydropteroate + L-Glutamate <=> ADP + Orthophosphate + Dihydrofolate (R02237, EC 6.3.2.12, 6.3.2.17). Catalysed by dihydrofolate synthase / folylpolyglutamate synthase: Spiaf_1421.
12) Dihydrofolate <=> Tetrahydrofolate. Reaction R00936 or R00939. No gene is listed for this step.

Histidine biosynthesis, PRPP => histidine (module M00026, partly present):
1) 5-Phospho-alpha-D-ribose 1-diphosphate <=> 1-(5-Phospho-D-ribosyl)-ATP. 1-(5-Phospho-D-ribosyl)-ATP + Diphosphate <=> ATP + 5-Phospho-alpha-D-ribose 1-diphosphate (R01071, EC 2.4.2.17). Catalysed by ATP phosphoribosyltransferase: Spiaf_2230; ATP phosphoribosyltransferase regulatory subunit: Spiaf_2229.
2) 1-(5-Phospho-D-ribosyl)-ATP <=> Phosphoribosyl-AMP. Reaction R04035. No gene is listed for this step.
3) Phosphoribosyl-AMP <=> 5-(5-Phospho-D-ribosylaminoformimino)-1-(5-phosphoribosyl)-imidazole-4-carboxamide. Phosphoribosyl-AMP + H2O <=> 5-(5-Phospho-D-ribosylaminoformimino)-1-(5-phosphoribosyl)-imidazole-4-carboxamide (R04037, EC 3.5.4.19). Catalysed by phosphoribosyl-AMP cyclohydrolase: Spiaf_2469.
4) 5-(5-Phospho-D-ribosylaminoformimino)-1-(5-phosphoribosyl)-imidazole-4-carboxamide <=> N-(5'-Phospho-D-1'-ribulosylformimino)-5-amino-1-(5''-phospho-D-ribosyl)-4-imidazolecarboxamide (R04640, EC 5.3.1.16). Catalysed by phosphoribosylformimino-5-aminoimidazole carboxamide ribotide isomerase: Spiaf_2758.
5) N-(5'-Phospho-D-1'-ribulosylformimino)-5-amino-1-(5''-phospho-D-ribosyl)-4-imidazolecarboxamide <=> D-erythro-1-(Imidazol-4-yl)glycerol 3-phosphate. N-(5'-Phospho-D-1'-ribulosylformimino)-5-amino-1-(5''-phospho-D-ribosyl)-4-imidazolecarboxamide + L-Glutamine <=> D-erythro-1-(Imidazol-4-yl)glycerol 3-phosphate + 1-(5'-Phosphoribosyl)-5-amino-4-imidazolecarboxamide + L-Glutamate (R04558, EC 4.3.2.10). Catalysed by imidazole glycerol-phosphate synthase subunit HisF: Spiaf_2474; imidazole glycerol-phosphate synthase subunit HisH: Spiaf_2475.
6) D-erythro-1-(Imidazol-4-yl)glycerol 3-phosphate <=> 3-(Imidazol-4-yl)-2-oxopropyl phosphate. D-erythro-1-(Imidazol-4-yl)glycerol 3-phosphate <=> 3-(Imidazol-4-yl)-2-oxopropyl phosphate + H2O (R03457, EC 4.2.1.19). Catalysed by imidazoleglycerol-phosphate dehydratase: Spiaf_2231.
7) 3-(Imidazol-4-yl)-2-oxopropyl phosphate <=> L-Histidinol phosphate. L-Histidinol phosphate + 2-Oxoglutarate <=> 3-(Imidazol-4-yl)-2-oxopropyl phosphate + L-Glutamate (R03243, EC 2.6.1.9). Catalysed by histidinol-phosphate aminotransferase: Spiaf_0973.
8) L-Histidinol phosphate <=> L-Histidinol. L-Histidinol phosphate + H2O <=> L-Histidinol + Orthophosphate (R03013, EC 3.1.3.15). Catalysed by histidinol-phosphatase: Spiaf_1559.
9) L-Histidinol <=> L-Histidinal. L-Histidinol + NAD+ <=> L-Histidinal + NADH + H+ (R03012, EC 1.1.1.23). Catalysed by histidinol dehydrogenase: Spiaf_1422.
10) L-Histidinal <=> L-Histidine. L-Histidinal + H2O + NAD+ <=> L-Histidine + NADH + H+ (R01163, EC 1.1.1.23). Catalysed by histidinol dehydrogenase: Spiaf_1422.

Methionine biosynthesis, aspartate => homoserine => methionine (module M00017, partly present):
1) L-Aspartate <=> 4-Phospho-L-aspartate. Reaction R00480 (Spiaf_0594, Spiaf_2764), as in step 1 of module M00018.
2) 4-Phospho-L-aspartate <=> L-Aspartate 4-semialdehyde. Reaction R02291 (Spiaf_0595), as in step 2 of module M00018.
3) L-Aspartate 4-semialdehyde <=> L-Homoserine. Reaction R01773 (Spiaf_2465, Spiaf_2764), as in step 3 of module M00018. Alternatively: Reaction R01775 (Spiaf_2465, Spiaf_2764), as in step 3 of module M00018.
4) L-Homoserine <=> O-Succinyl-L-homoserine. Succinyl-CoA + L-Homoserine <=> CoA + O-Succinyl-L-homoserine (R01777, EC 2.3.1.46). Catalysed by homoserine O-succinyltransferase/O-acetyltransferase: Spiaf_0444.
5) O-Succinyl-L-homoserine <=> L-Cystathionine. Reaction R03260. No gene is listed for this step.
6) From the product of step 3: L-Homoserine <=> O-Phospho-L-homoserine. Reaction R01771 (Spiaf_2654), as in step 4 of module M00018.
7) O-Phospho-L-homoserine <=> L-Cystathionine. Reaction R13363. No gene is listed for this step.
8) L-Cystathionine <=> L-Homocysteine. L-Cystathionine + H2O <=> L-Homocysteine + Ammonia + Pyruvate (R01286, EC 4.4.1.13). Catalysed by cysteine-S-conjugate beta-lyase: Spiaf_2562.
9) L-Homocysteine <=> L-Methionine. 5-Methyltetrahydrofolate + L-Homocysteine <=> Tetrahydrofolate + L-Methionine (R00946, EC 2.1.1.13). Catalysed by 5-methyltetrahydrofolate--homocysteine methyltransferase: Spiaf_0490. Alternatively: 5-Methyltetrahydropteroyltri-L-glutamate + L-Homocysteine <=> Tetrahydropteroyltri-L-glutamate + L-Methionine (R04405, EC 2.1.1.14). Catalysed by 5-methyltetrahydropteroyltriglutamate--homocysteine methyltransferase: Spiaf_2290.

Lysine biosynthesis, DAP aminotransferase pathway, aspartate => lysine (module M00527, partly present):
1) L-Aspartate <=> 4-Phospho-L-aspartate. Reaction R00480 (Spiaf_0594, Spiaf_2764), as in step 1 of module M00018.
2) 4-Phospho-L-aspartate <=> L-Aspartate 4-semialdehyde. Reaction R02291 (Spiaf_0595), as in step 2 of module M00018.
3) L-Aspartate 4-semialdehyde <=> (2S,4S)-4-Hydroxy-2,3,4,5-tetrahydrodipicolinate. L-Aspartate 4-semialdehyde + Pyruvate <=> (2S,4S)-4-Hydroxy-2,3,4,5-tetrahydrodipicolinate + H2O (R10147, EC 4.3.3.7). Catalysed by 4-hydroxy-tetrahydrodipicolinate synthase: Spiaf_2205.
4) (2S,4S)-4-Hydroxy-2,3,4,5-tetrahydrodipicolinate <=> 2,3,4,5-Tetrahydrodipicolinate. 2,3,4,5-Tetrahydrodipicolinate + NAD+ + H2O <=> (2S,4S)-4-Hydroxy-2,3,4,5-tetrahydrodipicolinate + NADH + H+ (R04198, EC 1.17.1.8). Catalysed by 4-hydroxy-tetrahydrodipicolinate reductase: Spiaf_2204. Alternatively: 2,3,4,5-Tetrahydrodipicolinate + NADP+ + H2O <=> (2S,4S)-4-Hydroxy-2,3,4,5-tetrahydrodipicolinate + NADPH + H+ (R04199, EC 1.17.1.8). Catalysed by 4-hydroxy-tetrahydrodipicolinate reductase: Spiaf_2204.
5) 2,3,4,5-Tetrahydrodipicolinate <=> LL-2,6-Diaminoheptanedioate. LL-2,6-Diaminoheptanedioate + 2-Oxoglutarate <=> 2,3,4,5-Tetrahydrodipicolinate + L-Glutamate + H2O (R07613, EC 2.6.1.83). Catalysed by LL-diaminopimelate aminotransferase: Spiaf_1724.
6) LL-2,6-Diaminoheptanedioate <=> meso-2,6-Diaminoheptanedioate. Reaction R02735. No gene is listed for this step.
7) meso-2,6-Diaminoheptanedioate <=> L-Lysine. meso-2,6-Diaminoheptanedioate <=> L-Lysine + CO2 (R00451, EC 4.1.1.20). Catalysed by diaminopimelate decarboxylase: Spiaf_0086.

De novo pyrimidine biosynthesis, glutamine (+ PRPP) => UMP (module M00051, partly present):
1) L-Glutamine <=> Carbamoyl phosphate. 2 ATP + L-Glutamine + HCO3- + H2O <=> 2 ADP + Orthophosphate + L-Glutamate + Carbamoyl phosphate (R00575, EC 6.3.5.5). Catalysed by carbamoyl-phosphate synthase large subunit: Spiaf_1848, Spiaf_1895; carbamoyl-phosphate synthase small subunit: Spiaf_1896.
2) Carbamoyl phosphate <=> N-Carbamoyl-L-aspartate. Carbamoyl phosphate + L-Aspartate <=> Orthophosphate + N-Carbamoyl-L-aspartate (R01397, EC 2.1.3.2). Catalysed by aspartate carbamoyltransferase: Spiaf_1916.
3) N-Carbamoyl-L-aspartate <=> (S)-Dihydroorotate. (S)-Dihydroorotate + H2O <=> N-Carbamoyl-L-aspartate (R01993, EC 3.5.2.3). Catalysed by dihydroorotase: Spiaf_2759.
4) (S)-Dihydroorotate <=> Orotate. (S)-Dihydroorotate + Fumarate <=> Orotate + Succinate (R01867, EC 1.3.98.1). Catalysed by dihydroorotate dehydrogenase (fumarate): Spiaf_0536, Spiaf_0539. Alternatively: (S)-Dihydroorotate + NAD+ <=> Orotate + H+ + NADH (R01869, EC 1.3.1.14). Catalysed by dihydroorotate dehydrogenase electron transfer subunit: Spiaf_1351; dihydroorotate dehydrogenase (NAD+) catalytic subunit: Spiaf_1350.
5) Orotate + 5-Phospho-alpha-D-ribose 1-diphosphate <=> Orotidine 5'-phosphate. Orotidine 5'-phosphate + Diphosphate <=> Orotate + 5-Phospho-alpha-D-ribose 1-diphosphate (R01870, EC 2.4.2.10). Catalysed by uridine monophosphate synthetase: Spiaf_2567.
6) Orotidine 5'-phosphate <=> UMP. Orotidine 5'-phosphate <=> UMP + CO2 (R00965, EC 4.1.1.23). Catalysed by uridine monophosphate synthetase: Spiaf_2567.

Pimeloyl-ACP biosynthesis, BioC-BioH pathway, malonyl-ACP => pimeloyl-ACP (module M00572, partly present):
1) Malonyl-[acyl-carrier protein] <=> Malonyl-[acp] methyl ester. Reaction R09543. No gene is listed for this step.
2) Malonyl-[acp] methyl ester <=> 3-Ketoglutaryl-[acp] methyl ester. Malonyl-[acp] methyl ester + Malonyl-[acyl-carrier protein] <=> 3-Ketoglutaryl-[acp] methyl ester + CO2 + Acyl-carrier protein (R10115, EC 2.3.1.179, 2.3.1.41). Catalysed by 3-oxoacyl-[acyl-carrier-protein] synthase I: Spiaf_2286; 3-oxoacyl-[acyl-carrier-protein] synthase II: Spiaf_0249.
